seleno-amino acid detoxification and volatilization I in an organism or community that the file does not name
Subsystem of filtered-Reactions.tbl (DriesClose/Validation-PaRMMoSaHN), a genome-scale metabolic model of an organism or community that the file does not name. It holds 4 reactions and 2 genes.

1. L-methionine methanethiol-lyase (deaminating;2-oxobutanoate-forming) (rxn00456_c0), EC 4.4.1.11
   H2O + L-Methionine -> NH3 + MTTL + 2-Oxobutyrate  (cytosol)
   Genes: OCPOBL_12685 or OCPOBL_19715

2. Selenomethionine methanethiol-lyase (deaminating) (rxn03263_c0), EC 4.4.1.11
   H2O + Selenomethionine <-> NH3 + 2-Oxobutyrate + Methaneselenol  (cytosol)
   Genes: OCPOBL_12685 or OCPOBL_19715

3. L-methionine methanethiol-lyase (rxn14359_c0), EC 4.4.1.11
   L-Methionine <-> MTTL + 2-Aminobut-2-enoate  (cytosol)
   Genes: OCPOBL_12685 or OCPOBL_19715

4. 2-Aminobut-2-enoate aminohydrolase (spontaneous) (rxn14167_c0), EC 4.4.1.2
   H2O + 2-Aminobut-2-enoate -> NH3 + 2-Oxobutyrate  (cytosol)
   Genes: OCPOBL_12685 or OCPOBL_19715